A KEGG organism pathway
Organism: Lacticaseibacillus paracasei N1115 (Prokaryotes > Bacteria > Bacilli > Lacticaseibacillus)
Derived from the reference map by orthology, which does not show that the pathway is active here.

Reaction sequence 1
(1) alpha-D-Glucose => alpha-D-Glucose 6-phosphate. ATP + alpha-D-Glucose <=> ADP + alpha-D-Glucose 6-phosphate (R01786, EC 2.7.1.2). Catalysed by glucokinase: AF91_05590.
(2) alpha-D-Glucose 6-phosphate <=> D-Fructose 6-phosphate (R13199, EC 5.3.1.9). Catalysed by glucose-6-phosphate isomerase: pgi (AF91_08255).
(3) D-Fructose 6-phosphate => D-Fructose 1,6-bisphosphate. ATP + D-Fructose 6-phosphate <=> ADP + D-Fructose 1,6-bisphosphate (R00756, EC 2.7.1.11). Catalysed by 6-phosphofructokinase 1: AF91_07065.
(4) D-Fructose 1,6-bisphosphate <=> Glycerone phosphate + D-Glyceraldehyde 3-phosphate (R01068, EC 4.1.2.13). Catalysed by fructose-bisphosphate aldolase, class II: AF91_01065, AF91_01425.
(5) Glycerone phosphate <=> D-Glyceraldehyde 3-phosphate. D-Glyceraldehyde 3-phosphate <=> Glycerone phosphate (R01015, EC 5.3.1.1). Catalysed by triosephosphate isomerase (TIM): AF91_09070.
(6) D-Glyceraldehyde 3-phosphate <=> 3-Phospho-D-glyceroyl phosphate. D-Glyceraldehyde 3-phosphate + Orthophosphate + NAD+ <=> 3-Phospho-D-glyceroyl phosphate + NADH + H+ (R01061, EC 1.2.1.12). Catalysed by glyceraldehyde 3-phosphate dehydrogenase (phosphorylating): AF91_09080.
(7) 3-Phospho-D-glyceroyl phosphate <=> 3-Phospho-D-glycerate. ATP + 3-Phospho-D-glycerate <=> ADP + 3-Phospho-D-glyceroyl phosphate (R01512, EC 2.7.2.3). Catalysed by phosphoglycerate kinase: AF91_09075.
(8) 3-Phospho-D-glycerate <=> 2-Phospho-D-glycerate. 2-Phospho-D-glycerate <=> 3-Phospho-D-glycerate (R01518, EC 5.4.2.11). Catalysed by 2,3-bisphosphoglycerate-dependent phosphoglycerate mutase: AF91_03090, AF91_05380, AF91_11615.
(9) 2-Phospho-D-glycerate <=> Phosphoenolpyruvate. 2-Phospho-D-glycerate <=> Phosphoenolpyruvate + H2O (R00658, EC 4.2.1.11). Catalysed by enolase 1/2/3: eno (AF91_09065).
(10) Phosphoenolpyruvate => Pyruvate. ATP + Pyruvate <=> ADP + Phosphoenolpyruvate (R00200, EC 2.7.1.40). Catalysed by pyruvate kinase: AF91_07060.

Reaction sequence 2
(1) beta-D-Glucose 6-phosphate => D-Glucono-1,5-lactone 6-phosphate. beta-D-Glucose 6-phosphate + NADP+ <=> D-Glucono-1,5-lactone 6-phosphate + NADPH + H+ (R02736, EC 1.1.1.363, 1.1.1.49). Catalysed by glucose-6-phosphate 1-dehydrogenase: AF91_10320. Alternatively: beta-D-Glucose 6-phosphate + NAD+ <=> D-Glucono-1,5-lactone 6-phosphate + NADH + H+ (R10907, EC 1.1.1.363). Catalysed by glucose-6-phosphate 1-dehydrogenase: AF91_10320.
(2) D-Glucono-1,5-lactone 6-phosphate => 6-Phospho-D-gluconate. D-Glucono-1,5-lactone 6-phosphate + H2O <=> 6-Phospho-D-gluconate (R02035, EC 3.1.1.31). Catalysed by 6-phosphogluconolactonase: AF91_09375.
(3) 6-Phospho-D-gluconate => D-Ribulose 5-phosphate. 6-Phospho-D-gluconate + NADP+ <=> D-Ribulose 5-phosphate + CO2 + NADPH + H+ (R01528, EC 1.1.1.44). Catalysed by 6-phosphogluconate dehydrogenase: AF91_00495, AF91_05485. Alternatively: 6-Phospho-D-gluconate + NAD+ <=> D-Ribulose 5-phosphate + CO2 + NADH + H+ (R10221, EC 1.1.1.343). Catalysed by 6-phosphogluconate dehydrogenase: AF91_00495, AF91_05485.

Reaction sequence 3
(1) D-Ribulose 5-phosphate + Formaldehyde <=> D-arabino-Hex-3-ulose 6-phosphate (R05338, EC 4.1.2.43). Catalysed by 3-hexulose-6-phosphate synthase: AF91_01140.
(2) D-arabino-Hex-3-ulose 6-phosphate <=> D-Fructose 6-phosphate (R05339, EC 5.3.1.27). Catalysed by 6-phospho-3-hexuloisomerase: AF91_01145.
(3) D-Fructose 6-phosphate => D-Fructose 1,6-bisphosphate. Reaction R00756 (AF91_07065), as in step 3 of reaction sequence 1.
(4) D-Fructose 1,6-bisphosphate <=> D-Glyceraldehyde 3-phosphate. Reaction R01068 (AF91_01065, AF91_01425), as in step 4 of reaction sequence 1.

Reaction sequence 4
(1) L-Serine => O-Acetyl-L-serine. L-Serine + Acetyl-CoA <=> O-Acetyl-L-serine + CoA (R00586, EC 2.3.1.30). Catalysed by serine O-acetyltransferase: AF91_01915; serine O-acetyltransferase: AF91_01630.
(2) O-Acetyl-L-serine + Hydrogen sulfide => L-Cysteine. O-Acetyl-L-serine + Hydrogen sulfide <=> L-Cysteine + Acetate (R00897, EC 2.5.1.47). Catalysed by cysteine synthase: AF91_01635, AF91_01925.

Reaction sequence 5
(1) Acetyl-CoA <=> Acetyl phosphate. Acetyl-CoA + Orthophosphate <=> CoA + Acetyl phosphate (R00230, EC 2.3.1.8). Catalysed by phosphate acetyltransferase: eutD (AF91_08930).
(2) Acetyl phosphate <=> Acetate. ATP + Acetate <=> ADP + Acetyl phosphate (R00315, EC 2.7.2.1). Catalysed by acetate kinase: AF91_00070, AF91_02895.

Reaction sequence 6 (genes listed for only part of it)
(1) beta-D-Glucose 6-phosphate => D-Glucono-1,5-lactone 6-phosphate. Reaction R02736 (AF91_10320), as in step 1 of reaction sequence 2. Alternatively: Reaction R10907 (AF91_10320), as in step 1 of reaction sequence 2.
(2) D-Glucono-1,5-lactone 6-phosphate => 6-Phospho-D-gluconate. Reaction R02035 (AF91_09375), as in step 2 of reaction sequence 2.
(3) 6-Phospho-D-gluconate => D-Ribulose 5-phosphate. Reaction R01528 (AF91_00495, AF91_05485), as in step 3 of reaction sequence 2. Alternatively: Reaction R10221 (AF91_00495, AF91_05485), as in step 3 of reaction sequence 2.
(4) D-Ribulose 5-phosphate <=> D-Xylulose 5-phosphate (R01529, EC 5.1.3.1). Catalysed by ribulose-phosphate 3-epimerase: AF91_05790.
(5) From the product of step 3: D-Ribulose 5-phosphate <=> D-Ribose 5-phosphate. D-Ribose 5-phosphate <=> D-Ribulose 5-phosphate (R01056, EC 5.3.1.6). Catalysed by ribose 5-phosphate isomerase A: AF91_11510, AF91_13425.
(6) D-Ribose 5-phosphate + D-Xylulose 5-phosphate <=> Sedoheptulose 7-phosphate + D-Glyceraldehyde 3-phosphate. Reaction R01641. No gene is listed for this step.
(7) Sedoheptulose 7-phosphate + D-Glyceraldehyde 3-phosphate <=> D-Erythrose 4-phosphate + D-Fructose 6-phosphate. Reaction R08575. No gene is listed for this step.
(8) D-Erythrose 4-phosphate + D-Xylulose 5-phosphate <=> D-Fructose 6-phosphate + D-Glyceraldehyde 3-phosphate. Reaction R01067. No gene is listed for this step.
(9) D-Fructose 6-phosphate <=> alpha-D-Glucose 6-phosphate. Reaction R13199 (pgi), as in step 2 of reaction sequence 1.
(10) alpha-D-Glucose 6-phosphate <=> beta-D-Glucose 6-phosphate (R02739, EC 5.3.1.9). Catalysed by glucose-6-phosphate isomerase: pgi.

Reaction sequence 7 (genes listed for only part of it)
(1) D-Gluconic acid => 2-Dehydro-3-deoxy-D-gluconate. Reaction R01538. No gene is listed for this step.
(2) 2-Dehydro-3-deoxy-D-gluconate => 2-Dehydro-3-deoxy-6-phospho-D-gluconate. ATP + 2-Dehydro-3-deoxy-D-gluconate <=> ADP + 2-Dehydro-3-deoxy-6-phospho-D-gluconate (R01541, EC 2.7.1.45). Catalysed by 2-dehydro-3-deoxygluconokinase: AF91_13415.
(3) 2-Dehydro-3-deoxy-6-phospho-D-gluconate <=> D-Glyceraldehyde 3-phosphate + Pyruvate (R05605, EC 4.1.2.14). Catalysed by 2-dehydro-3-deoxyphosphogluconate aldolase / (4S)-4-hydroxy-2-oxoglutarate aldolase: AF91_13230, AF91_13410.
(4) D-Glyceraldehyde 3-phosphate <=> 3-Phospho-D-glyceroyl phosphate. Reaction R01061 (AF91_09080), as in step 6 of reaction sequence 1.
(5) 3-Phospho-D-glyceroyl phosphate <=> 3-Phospho-D-glycerate. Reaction R01512 (AF91_09075), as in step 7 of reaction sequence 1.

Further reactions
- Acetyl-CoA => Malonyl-CoA. ATP + Acetyl-CoA + HCO3- <=> ADP + Orthophosphate + Malonyl-CoA (R00742, EC 6.4.1.2). Catalysed by acetyl-CoA carboxylase, biotin carboxylase subunit: AF91_03205; acetyl-CoA carboxylase carboxyl transferase subunit alpha: AF91_03215; acetyl-CoA carboxylase carboxyl transferase subunit beta: AF91_03210; acetyl-CoA carboxylase biotin carboxyl carrier protein: AF91_03195.
- Fumarate <=> (S)-Malate. (S)-Malate <=> Fumarate + H2O (R01082, EC 4.2.1.2). Catalysed by fumarate hydratase, class II: AF91_11945.
- Acetoacetyl-CoA <=> Acetyl-CoA. 2 Acetyl-CoA <=> CoA + Acetoacetyl-CoA (R00238, EC 2.3.1.9). Catalysed by acetyl-CoA C-acetyltransferase: AF91_04945.
- D-Erythrose 4-phosphate + Glycerone phosphate => Sedoheptulose 1,7-bisphosphate. Sedoheptulose 1,7-bisphosphate <=> Glycerone phosphate + D-Erythrose 4-phosphate (R01829, EC 4.1.2.13). Catalysed by fructose-bisphosphate aldolase, class II: AF91_01065, AF91_01425.
- Pyruvate => Phosphoenolpyruvate. ATP + Pyruvate + Orthophosphate <=> AMP + Phosphoenolpyruvate + Diphosphate (R00206, EC 2.7.9.1). Catalysed by pyruvate, orthophosphate dikinase: AF91_11605.
- Pyruvate => Oxaloacetate. ATP + Pyruvate + HCO3- <=> ADP + Orthophosphate + Oxaloacetate (R00344, EC 6.4.1.1). Catalysed by pyruvate carboxylase: AF91_07285.
- Glycine => L-Serine. 5,10-Methylenetetrahydrofolate + Glycine + H2O <=> Tetrahydrofolate + L-Serine (R00945, EC 2.1.2.1). Catalysed by glycine hydroxymethyltransferase: glyA (AF91_08095).
- Glycine => Ammonia. Glycine + Tetrahydrofolate + NAD+ <=> 5,10-Methylenetetrahydrofolate + Ammonia + CO2 + NADH + H+ (R01221, EC 1.4.1.27). Catalysed by dihydrolipoyl dehydrogenase: AF91_06655, AF91_07320.
- (S)-Malate <=> Pyruvate. (S)-Malate + NAD+ <=> Pyruvate + CO2 + NADH + H+ (R00214, EC 1.1.1.38). Catalysed by malate dehydrogenase (oxaloacetate-decarboxylating): AF91_14020.
- Formate + Tetrahydrofolate => 10-Formyltetrahydrofolate. Tetrahydrofolate + Formate + ATP <=> ADP + Orthophosphate + 10-Formyltetrahydrofolate (R00943, EC 6.3.4.3). Catalysed by formate--tetrahydrofolate ligase: AF91_06585.
- 10-Formyltetrahydrofolate => 5,10-Methenyltetrahydrofolate. 5,10-Methenyltetrahydrofolate + H2O <=> 10-Formyltetrahydrofolate + H+ (R01655, EC 3.5.4.9). Catalysed by methylenetetrahydrofolate dehydrogenase (NADP+) / methenyltetrahydrofolate cyclohydrolase: AF91_05695.
- 5,10-Methenyltetrahydrofolate => 5,10-Methylenetetrahydrofolate. 5,10-Methylenetetrahydrofolate + NADP+ <=> 5,10-Methenyltetrahydrofolate + NADPH (R01220, EC 1.5.1.5). Catalysed by methylenetetrahydrofolate dehydrogenase (NADP+) / methenyltetrahydrofolate cyclohydrolase: AF91_05695.
- 5,10-Methylenetetrahydrofolate => 5-Methyltetrahydrofolate. 5-Methyltetrahydrofolate + NAD+ <=> 5,10-Methylenetetrahydrofolate + NADH + H+ (R07168, EC 1.5.1.54). Catalysed by methylenetetrahydrofolate reductase (NADH): AF91_02130.
- Oxaloacetate => Phosphoenolpyruvate. ATP + Oxaloacetate <=> ADP + Phosphoenolpyruvate + CO2 (R00341, EC 4.1.1.49). Catalysed by phosphoenolpyruvate carboxykinase (ATP): AF91_04780.
- Dihydrolipoylprotein => Lipoylprotein. Dihydrolipoylprotein + NAD+ <=> Lipoylprotein + NADH + H+ (R03815, EC 1.8.1.4). Catalysed by dihydrolipoyl dehydrogenase: AF91_06655, AF91_07320.
- D-Ribose 5-phosphate <=> 5-Phospho-alpha-D-ribose 1-diphosphate. ATP + D-Ribose 5-phosphate <=> AMP + 5-Phospho-alpha-D-ribose 1-diphosphate (R01049, EC 2.7.6.1). Catalysed by ribose-phosphate pyrophosphokinase: AF91_12820, AF91_14080.
- Pyruvate => Acetyl-CoA. Pyruvate + CoA + NAD+ <=> Acetyl-CoA + CO2 + NADH + H+ (R00209, EC 1.2.1.104). Catalysed by pyruvate dehydrogenase E1 component subunit alpha: AF91_07335; pyruvate dehydrogenase E1 component subunit beta: AF91_07330; dihydrolipoyl dehydrogenase: AF91_06655, AF91_07320; pyruvate dehydrogenase E2 component (dihydrolipoyllysine-residue acetyltransferase): AF91_07325.
- 2-Oxoglutarate => Succinyl-CoA. 2-Oxoglutarate + CoA + NAD+ <=> Succinyl-CoA + CO2 + NADH + H+ (R08549, EC 1.2.1.105). Catalysed by dihydrolipoyl dehydrogenase: AF91_06655, AF91_07320.
- alpha-D-Glucose 6-phosphate <=> beta-D-Fructose 6-phosphate (R02740, EC 5.3.1.9). Catalysed by glucose-6-phosphate isomerase: pgi.
- L-Serine => Ammonia + Pyruvate. L-Serine <=> Pyruvate + Ammonia (R00220, EC 4.3.1.17, 4.3.1.19). Catalysed by L-serine dehydratase: AF91_07895, AF91_07900; threonine dehydratase: AF91_10500.
- D-Gluconic acid => 6-Phospho-D-gluconate. ATP + D-Gluconic acid <=> ADP + 6-Phospho-D-gluconate (R01737, EC 2.7.1.12). Catalysed by gluconokinase: AF91_00500.
- Links beta-D-Glucose and D-Glucono-1,5-lactone. beta-D-Glucose + NAD+ <=> D-Glucono-1,5-lactone + NADH + H+ (R01520, EC 1.1.1.47). Catalysed by glucose 1-dehydrogenase: AF91_10490.
- Links beta-D-Glucose and D-Glucono-1,5-lactone. beta-D-Glucose + NADP+ <=> D-Glucono-1,5-lactone + NADPH + H+ (R01521, EC 1.1.1.47). Catalysed by glucose 1-dehydrogenase: AF91_10490.

This pathway is Carbon metabolism - Lacticaseibacillus paracasei N1115.
KEGG pathway lpq01200
Class: Pathway map

Modules complete in this genome
- Cysteine biosynthesis, serine => cysteine (M00021)
- Formaldehyde assimilation, ribulose monophosphate pathway (M00345)
- Glycolysis, core module involving three-carbon compounds (M00002)
- PRPP biosynthesis, ribose-5P => PRPP (M00005)
- Pentose phosphate pathway, oxidative phase, glucose-6P => ribulose-5P (M00006)
- Glycolysis (Embden-Meyerhof pathway), glucose => pyruvate (M00001)
- Phosphate acetyltransferase-acetate kinase pathway, acetyl-CoA => acetate (M00579)
- Pentose phosphate pathway, archaea, fructose-6P => ribose-5P (M00580)
- Pyruvate oxidation, pyruvate => acetyl-CoA (M00307)
